AGORA2 Escherichia coli O103H2 str 12009: N-glycan degradation
Organism: Escherichia coli O103H2 str 12009
6 reactions and 6 genes.

reaction | equation | compartment | EC | gene rule | PMID
ANANBGANANT: CMP-N-acetylneuraminate:alpha-N-acetylneuraminyl-2,3-beta-D-galactoside alpha-2,8-N-acetylneuraminyltransferase | CMP-N-acetyl-beta-neuraminate(2-) + alpha-N-acetylneuraminosyl-(2->3)-beta-D-galactosyl-(1->4)-beta-D-glucosylceramide(1-) <-> CMP + GD3 + H+ | cytosol | - | WP_000347235.1 or ECO103_RS02070 | -
ANANGAANT: CMP-N-acetylneuraminate:alpha-N-acetylneuraminyl-2,3-beta-D-galactoside alpha-2,8-N-acetylneuraminyltransferase | alpha-N-Acetylneuraminyl-2,3-beta-D-galactosyl-R + CMP-N-acetyl-beta-neuraminate(2-) <-> alpha-N-Acetylneuraminyl-2,8-alpha-N-acetylneuraminyl-2,3-beta-D- galactosyl-R + CMP + H+ | cytosol | - | WP_000347235.1 or ECO103_RS02070 | -
ANH: Acylneuraminyl hydrolase | N-acetylneuraminate + GT1b <-> GQ1 + H2O | cytosol | - | WP_000871517.1 | -
ANMNLH: Acylneuraminyl hydrolase | N-acetylneuraminate + D-galactosyl-N-acylsphingosine + H+ <-> N-Acetylneuraminyl-Galactosylceramide + H2O | cytosol | - | WP_000871517.1 | -
GAGDGGCGH: D-Galactosyl-N-acetyl-D-galactosaminyl-(N-acetylneuraminyl)-D- galactosyl-D-glucosylceramide galactohydrolase | ganglioside GM1 + H2O <-> N-Acetyl-D-galactosaminyl-1,4-beta-N-acetylneuraminyl-2,3-alpha-D- galactosyl-1,4-beta-D-glucosylceramide + D-Galactose | cytosol | - | ECO103_RS01705 | -
GALGGT: UDP-alpha-D-galactose:D-galactosyl-(1->4)-beta-D-glucosyl-R 3-beta-galactosyltransferase | D-Galactosyl-1,4-beta-D-glucosyl-R + UDP-D-galactose(2-) <-> D-Galactosyl-1,3-beta-D-galactosyl-1,4-beta-D-glucosyl-R + H+ + UDP | cytosol | - | WP_000139659.1 or ECO103_RS00920 | -

Genes: WP_000347235.1, ECO103_RS02070, WP_000871517.1, ECO103_RS01705, WP_000139659.1, ECO103_RS00920